One subsystem of eco_Lim_v2 (matthewmoore1/Limonene-Project), a genome-scale metabolic model of Escherichia coli str. K-12 substr. MG1655: 71 reactions and 56 genes.
The model file names no subsystems; reactions are grouped by the subsystem or pathway that their identifiers have in BiGG, VMH, KEGG or MetaCyc, so a group may be only a fragment of its pathway.

1. enterobacterial common antigen transferase (flippase, cytoplasm to periplasm)
   Undecaprenyl-diphospho N-acetylglucosamine-N-acetylmannosaminuronate-N-acetamido-4,6-dideoxy-D-galactose [cytoplasm] → Undecaprenyl-diphospho N-acetylglucosamine-N-acetylmannosaminuronate-N-acetamido-4,6-dideoxy-D-galactose [periplasm]
   Genes: wzxE [b3792]

2. enterobacterial common antigen polymerase (periplasm)
   2 Undecaprenyl-diphospho N-acetylglucosamine-N-acetylmannosaminuronate-N-acetamido-4,6-dideoxy-D-galactose → (enterobacterial common antigen)x2 undecaprenyl-diphosphate + H+ + Undecaprenyl diphosphate  (periplasm)
   Genes: wzyE [b3793] and wzzE [b3785]

3. enterobacterial common antigen polymerase (periplasm)
   (enterobacterial common antigen)x2 undecaprenyl-diphosphate + Undecaprenyl-diphospho N-acetylglucosamine-N-acetylmannosaminuronate-N-acetamido-4,6-dideoxy-D-galactose → (enterobacterial common antigen)x3 undecaprenyl-diphosphate + H+ + Undecaprenyl diphosphate  (periplasm)
   Genes: wzyE [b3793] and wzzE [b3785]

4. enterobacterial common antigen polymerase (periplasm)
   (enterobacterial common antigen)x3 undecaprenyl-diphosphate + Undecaprenyl-diphospho N-acetylglucosamine-N-acetylmannosaminuronate-N-acetamido-4,6-dideoxy-D-galactose → (enterobacterial common antigen)x4 undecaprenyl-diphosphate + H+ + Undecaprenyl diphosphate  (periplasm)
   Genes: wzyE [b3793] and wzzE [b3785]

5. enterobacterial common antigen (x4) O-antigen ligase (periplasm)
   core oligosaccharide lipid A + (enterobacterial common antigen)x4 undecaprenyl-diphosphate → (enterobacterial common antigen)x4 core oligosaccharide lipid A + H+ + Undecaprenyl diphosphate  (periplasm)
   Genes: waaL [b3622]

6. enterobacterial common antigen (x4) core oligosaccharide lipid A transport via ABC system (periplasm to extracellular)
   ATP [cytoplasm] + (enterobacterial common antigen)x4 core oligosaccharide lipid A [periplasm] + H2O [cytoplasm] → ADP [cytoplasm] + (enterobacterial common antigen)x4 core oligosaccharide lipid A [extracellular] + H+ [cytoplasm] + Phosphate [cytoplasm]
   Genes: lptA [b3200] and lptB [b3201] and lptC [b3199] and lptF [b4261] and lptG [b4262]

7. Lipid A core kinase (periplasm)
   core oligosaccharide lipid A + Undecaprenyl diphosphate → core oligosaccharide lipid A diphosphate + Undecaprenyl phosphate  (periplasm)
   Genes: lpxT [b2174]

8. core oligosaccharide lipid A diphosphate transport via ABC system (periplasm to extracellular)
   ATP [cytoplasm] + core oligosaccharide lipid A diphosphate [periplasm] + H2O [cytoplasm] → ADP [cytoplasm] + core oligosaccharide lipid A diphosphate [extracellular] + H+ [cytoplasm] + Phosphate [cytoplasm]
   Genes: lptA [b3200] and lptB [b3201] and lptC [b3199] and lptF [b4261] and lptG [b4262]

9. undecaprenyl phosphate transport (cytoplasm to periplasm)
   Undecaprenyl phosphate [periplasm] → Undecaprenyl phosphate [cytoplasm]

10. undecaprenyl phosphate-L-Ara4FN transferase
   Undecaprenyl phosphate + uridine 5''-diphospho-{beta}-4-deoxy-4-formamido-L-arabinose → undecaprenyl phosphate-4-amino-4-formyl-L-arabinose + UDP  (cytoplasm)
   Genes: arnC [b2254]

11. undecaprenyl phosphate-L-Ara4FN formylase
   H2O + undecaprenyl phosphate-4-amino-4-formyl-L-arabinose → Formate + undecaprenyl phosphate-4-amino-4-deoxy-L-arabinose  (cytoplasm)
   Genes: arnD [b2256]

12. transport (cytoplasm to periplasm)
   undecaprenyl phosphate-4-amino-4-deoxy-L-arabinose [cytoplasm] → undecaprenyl phosphate-4-amino-4-deoxy-L-arabinose [periplasm]
   Genes: arnE [b4544] and arnF [b2258]

13. 4-amino-4-deoxy-L-arabinotransferase (LPS lipid A modification, periplasmic face of membrane))
   core oligosaccharide lipid A + undecaprenyl phosphate-4-amino-4-deoxy-L-arabinose → 4-Amino-4-deoxy-L-arabinose modified core oligosaccharide lipid A + Undecaprenyl phosphate  (periplasm)
   Genes: arnT [b2257]

14. arabinose modified core oligosaccharide lipid A transport via ABC system (periplasm to extracellular)
   4-Amino-4-deoxy-L-arabinose modified core oligosaccharide lipid A [periplasm] + ATP [cytoplasm] + H2O [cytoplasm] → 4-Amino-4-deoxy-L-arabinose modified core oligosaccharide lipid A [extracellular] + ADP [cytoplasm] + H+ [cytoplasm] + Phosphate [cytoplasm]
   Genes: lptA [b3200] and lptB [b3201] and lptC [b3199] and lptF [b4261] and lptG [b4262]

15. KDO(2)-lipid IV A transport via ABC system (periplasm to extracellular)
   ATP [cytoplasm] + H2O [cytoplasm] + KDO(2)-lipid IV(A) [periplasm] → ADP [cytoplasm] + H+ [cytoplasm] + KDO(2)-lipid IV(A) [extracellular] + Phosphate [cytoplasm]
   Genes: lptA [b3200] and lptB [b3201] and lptC [b3199] and lptF [b4261] and lptG [b4262]

16. 3-deoxy -D-manno-octulosonic -acid 8-phosphate synthase, EC 2.5.1.55
   D-Arabinose 5-phosphate + H2O + Phosphoenolpyruvate → 3-Deoxy-D-manno-octulosonate 8-phosphate + Phosphate  (cytoplasm)
   Genes: kdsA [b1215]

17. 3-deoxy-manno-octulosonate-8-phosphatase, EC 3.1.3.45
   H2O + 3-Deoxy-D-manno-octulosonate 8-phosphate → 3-Deoxy-D-manno-2-octulosonate + Phosphate  (cytoplasm)
   Genes: kdsC [b3198]

18. 3-deoxy-manno-octulosonate cytidylyltransferase, EC 2.7.7.38
   CTP + 3-Deoxy-D-manno-2-octulosonate → CMP-3-deoxy-D-manno-octulosonate + Diphosphate  (cytoplasm)
   Genes: kdsB [b0918]

19. 3-deoxy-D-manno-octulosonic acid transferase, EC 2.4.99.12
   CMP-3-deoxy-D-manno-octulosonate + 2,3,2'3'-Tetrakis(beta-hydroxymyristoyl)-D-glucosaminyl-1,6-beta-D-glucosamine 1,4'-bisphosphate → CMP + H+ + KDO-lipid IV(A)  (cytoplasm)
   Genes: waaA [b3633]

20. 3-deoxy-D-manno-octulosonic acid transferase, EC 2.4.99.13
   CMP-3-deoxy-D-manno-octulosonate + KDO-lipid IV(A) → CMP + H+ + KDO(2)-lipid IV(A)  (cytoplasm)
   Genes: waaA [b3633]

21. Endotoxin Synthesis (lauroyl transferase), EC 2.3.1.241
   Dodecanoyl-ACP (n-C12:0ACP) + KDO(2)-lipid IV(A) → acyl carrier protein + KDO(2)-lipid IV(A) with laurate  (cytoplasm)
   Genes: lpxL [b1054]

22. UDP-N-acetylglucosamine acyltransferase, EC 2.3.1.129
   (R)-3-Hydroxytetradecanoyl-[acyl-carrier protein] + UDP-N-acetyl-D-glucosamine ⇌ acyl carrier protein + UDP-3-O-(3-hydroxytetradecanoyl)-N-acetylglucosamine  (cytoplasm)
   Genes: acpP [b1094] and lpxA [b0181]

23. UDP-3-O-acetylglucosamine deacetylase, EC 3.5.1.108
   H2O + UDP-3-O-(3-hydroxytetradecanoyl)-N-acetylglucosamine → Acetate + UDP-3-O-(3-hydroxytetradecanoyl)-D-glucosamine  (cytoplasm)
   Genes: lpxC [b0096]

24. UDP-3-O-(3-hydroxymyristoyl)glucosamine acyltransferase, EC 2.3.1.191
   (R)-3-Hydroxytetradecanoyl-[acyl-carrier protein] + UDP-3-O-(3-hydroxytetradecanoyl)-D-glucosamine → acyl carrier protein + H+ + UDP-2,3-bis(3-hydroxytetradecanoyl)glucosamine  (cytoplasm)
   Genes: lpxD [b0179]

25. Lipid A disaccaride synthase, EC 2.4.1.182
   2,3-Bis(3-hydroxytetradecanoyl)-beta-D-glucosaminyl 1-phosphate + UDP-2,3-bis(3-hydroxytetradecanoyl)glucosamine → H+ + Lipid A Disaccharide + UDP  (cytoplasm)
   Genes: lpxB [b0182]

26. Tetraacyldisaccharide 4'kinase, EC 2.7.1.130
   ATP + Lipid A Disaccharide → ADP + H+ + 2,3,2'3'-Tetrakis(beta-hydroxymyristoyl)-D-glucosaminyl-1,6-beta-D-glucosamine 1,4'-bisphosphate  (cytoplasm)
   Genes: lpxK [b0915]

27. UDP-sugar hydrolase, EC 3.6.1.54
   H2O + UDP-2,3-bis(3-hydroxytetradecanoyl)glucosamine → 2 H+ + 2,3-Bis(3-hydroxytetradecanoyl)-beta-D-glucosaminyl 1-phosphate + UMP  (cytoplasm)
   Genes: lpxH [b0524]

28. Endotoxin Synthesis (myristoyl transferase), EC 2.3.1.243
   KDO(2)-lipid IV(A) with laurate + Myristoyl-ACP (n-C14:0ACP) → acyl carrier protein + KDO(2)-lipid (A)  (cytoplasm)
   Genes: lpxM [b1855]

29. heptosyltransferase I (LPS core synthesis), EC 2.4
   ADP-L-glycero-D-manno-heptose + KDO(2)-lipid (A) → ADP + H+ + heptosyl-kdo2-lipidA  (cytoplasm)
   Genes: waaC [b3621]

30. heptosyltransferase II (LPS core synthesis), EC 2
   ADP-L-glycero-D-manno-heptose + heptosyl-kdo2-lipidA → ADP + H+ + heptosyl-heptosyl-kdo2-lipidA  (cytoplasm)
   Genes: waaF [b3620]

31. LPS heptose kinase I (LPS core synthesis)
   ATP + heptosyl-heptosyl-kdo2-lipidA → ADP + H+ + phospho-heptosyl-heptosyl-kdo2-lipidA  (cytoplasm)
   Genes: waaP [b3630]

32. heptosyltransferase III (LPS core synthesis)
   ADP-L-glycero-D-manno-heptose + phospho-heptosyl-heptosyl-kdo2-lipidA → ADP + H+ + heptosyl-phospho-heptosyl-heptosyl-kdo2-lipidA  (cytoplasm)
   Genes: waaQ [b3632]

33. LPS heptose kinase II (LPS core synthesis)
   ATP + heptosyl-phospho-heptosyl-heptosyl-kdo2-lipidA → ADP + H+ + phospho-heptosyl-phospho-heptosyl-heptosyl-kdo2-lipidA  (cytoplasm)
   Genes: waaY [b3625]

34. 3-deoxy-D-manno-octulosonic acid transferase III (LPS core biosynthesis)
   CMP-3-deoxy-D-manno-octulosonate + phospho-heptosyl-phospho-heptosyl-heptosyl-kdo2-lipidA → CMP + H+ + kdo-phospho-heptosyl-phospho-heptosyl-heptosyl-kdo2-lipidA  (cytoplasm)
   Genes: waaZ [b3624]

35. rhamnosyltransferase I (LPS core biosynthesis)
   dTDP-L-rhamnose + kdo-phospho-heptosyl-phospho-heptosyl-heptosyl-kdo2-lipidA → dTDP + H+ + inner core oligosaccharide lipid A (E coli)  (cytoplasm)
   Genes: waaS [b3629]

36. glucosyltransferase I (LPS core synthesis)
   inner core oligosaccharide lipid A (E coli) + UDPglucose → glucosyl-inner core oligosaccharide lipid A + H+ + UDP  (cytoplasm)
   Genes: waaG [b3631]

37. galactosyltransferase I (LPS core synthesis)
   glucosyl-inner core oligosaccharide lipid A + UDPglucose → galactosyl-glucosyl-inner core oligosaccharide lipid A + H+ + UDP  (cytoplasm)
   Genes: waaB [b3628]

38. glucosyltransferase II (LPS core synthesis)
   galactosyl-glucosyl-inner core oligosaccharide lipid A + UDPglucose → glucosyl-galactosyl-glucosyl-inner core oligosaccharide lipid A + H+ + UDP  (cytoplasm)
   Genes: waaO [b3627]

39. glucosyltransferase III (LPS core synthesis)
   glucosyl-galactosyl-glucosyl-inner core oligosaccharide lipid A + UDPglucose → glucosyl-glucosyl-galactosyl-glucosyl-inner core oligosaccharide lipid A + H+ + UDP  (cytoplasm)
   Genes: waaJ [b3626]

40. heptosyltransferase IV (LPS core synthesis), EC 2.4.1.56
   ADP-L-glycero-D-manno-heptose + glucosyl-glucosyl-galactosyl-glucosyl-inner core oligosaccharide lipid A → ADP + core oligosaccharide lipid A + H+  (cytoplasm)
   Genes: waaU [b3623]

41. core oligosaccharide lipid A transport via ABC system (periplasm)
   ATP [cytoplasm] + core oligosaccharide lipid A [cytoplasm] + H2O [cytoplasm] → ADP [cytoplasm] + core oligosaccharide lipid A [periplasm] + H+ [cytoplasm] + Phosphate [cytoplasm]
   Genes: msbA [b0914]

42. core oligosaccharide lipid A transport via ABC system (periplasm to extracellular)
   ATP [cytoplasm] + core oligosaccharide lipid A [periplasm] + H2O [cytoplasm] → ADP [cytoplasm] + core oligosaccharide lipid A [extracellular] + H+ [cytoplasm] + Phosphate [cytoplasm]
   Genes: lptA [b3200] and lptB [b3201] and lptC [b3199] and lptF [b4261] and lptG [b4262]

43. core oligosaccharide lipid A:hexadecanoate transferase (n-C16:0) (extracellular membrane)
   core oligosaccharide lipid A + H+ + Hexadecanoate (n-C16:0) → H2O + hepta-acylated core oligosaccharide lipid A (E. coli)  (extracellular)
   Genes: pagP [b0622]

44. O16 anitgen (x4) ligase (periplasm)
   core oligosaccharide lipid A + (O16 antigen)x4 undecaprenyl diphosphate → H+ + (O16 antigen)x4 core oligosaccharide lipid A + Undecaprenyl diphosphate  (periplasm)
   Genes: waaL [b3622]

45. O16 antigen (x4) core oligosaccharide lipid A transport via ABC system (periplasm to extracellular)
   ATP [cytoplasm] + H2O [cytoplasm] + (O16 antigen)x4 core oligosaccharide lipid A [periplasm] → ADP [cytoplasm] + H+ [cytoplasm] + (O16 antigen)x4 core oligosaccharide lipid A [extracellular] + Phosphate [cytoplasm]
   Genes: lptA [b3200] and lptB [b3201] and lptC [b3199] and lptF [b4261] and lptG [b4262]

46. lipid A transport via ABC system (periplasm)
   ATP [cytoplasm] + H2O [cytoplasm] + KDO(2)-lipid (A) [cytoplasm] → ADP [cytoplasm] + H+ [cytoplasm] + KDO(2)-lipid (A) [periplasm] + Phosphate [cytoplasm]
   Genes: msbA [b0914]

47. lipid A transport via ABC system (periplasm to extracellular)
   ATP [cytoplasm] + H2O [cytoplasm] + KDO(2)-lipid (A) [periplasm] → ADP [cytoplasm] + H+ [cytoplasm] + KDO(2)-lipid (A) [extracellular] + Phosphate [cytoplasm]
   Genes: lptA [b3200] and lptB [b3201] and lptC [b3199] and lptF [b4261] and lptG [b4262]

48. Lipid A:hexadecanoate transferase (n-C16:0) (extracellular membrane)
   H+ + Hexadecanoate (n-C16:0) + KDO(2)-lipid (A) → H2O + hepta-acylated KDO(2)-lipid (A)  (extracellular)
   Genes: pagP [b0622]

49. phosphoethanolamine transferase (c-C16:1)
   KDO(2)-lipid (A) + phosphatidylethanolamine (dihexadec-9enoyl, n-C16:1) → 1,2-Diacyl-sn-glycerol (dihexadec-9-enoyl, n-C16:1) + phosphoethanolamine KDO(2)-lipid (A)  (periplasm)
   Genes: eptB [b3546]

50. phosphoethanolamine lipid A transport via ABC system (periplasm to extracellular)
   ATP [cytoplasm] + phosphoethanolamine KDO(2)-lipid (A) [periplasm] + H2O [cytoplasm] → ADP [cytoplasm] + phosphoethanolamine KDO(2)-lipid (A) [extracellular] + H+ [cytoplasm] + Phosphate [cytoplasm]
   Genes: lptA [b3200] and lptB [b3201] and lptC [b3199] and lptF [b4261] and lptG [b4262]

51. phosphoethanolamine transferase (c-C16:1)
   KDO(2)-lipid (A) + phosphatidylethanolamine (dioctadec-11-enoyl, n-C18:1) → 1,2-Diacyl-sn-glycerol (dioctadec-11-enoyl, n-C18:1) + phosphoethanolamine KDO(2)-lipid (A)  (periplasm)
   Genes: eptB [b3546]

52. Endotoxin Synthesis (palmitoleoyl ACP)
   cis-hexadec-9-enoyl-[acyl-carrier protein] (n-C16:1) + KDO(2)-lipid IV(A) → acyl carrier protein + KDO(2)-lipid IV(A) with palmitoleoyl  (cytoplasm)
   Genes: lpxP [b2378]

53. Endotoxin Synthesis (myristoyl transferase)
   KDO(2)-lipid IV(A) with palmitoleoyl + Myristoyl-ACP (n-C14:0ACP) → acyl carrier protein + cold adapted KDO(2)-lipid (A)  (cytoplasm)
   Genes: lpxM [b1855]

54. lipid (cold) A transport via ABC system (periplasm)
   ATP [cytoplasm] + H2O [cytoplasm] + cold adapted KDO(2)-lipid (A) [cytoplasm] → ADP [cytoplasm] + H+ [cytoplasm] + cold adapted KDO(2)-lipid (A) [periplasm] + Phosphate [cytoplasm]
   Genes: msbA [b0914]

55. cold lipid A transport via ABC system (periplasm to extracellular)
   ATP [cytoplasm] + H2O [cytoplasm] + cold adapted KDO(2)-lipid (A) [periplasm] → ADP [cytoplasm] + H+ [cytoplasm] + cold adapted KDO(2)-lipid (A) [extracellular] + Phosphate [cytoplasm]
   Genes: lptA [b3200] and lptB [b3201] and lptC [b3199] and lptF [b4261] and lptG [b4262]

56. rhamanosyl-N-acetylglucosamyl-undecaprenyl diphosphate O-acetyltransferase (LPS O16 antigen biosynthesis)
   Acetyl-CoA + rhamanosyl-N-acetylglucosamyl-undecaprenyl diphosphate → O-acetyl-rhamanosyl-N-acetylglucosamyl-undecaprenyl diphosphate + CoA  (cytoplasm)
   Genes: wbbJ [b2033]

57. glucosyltransferase I (LPS O16 antigen biosynthesis)
   O-acetyl-rhamanosyl-N-acetylglucosamyl-undecaprenyl diphosphate + UDPglucose → glucosyl-O-acetyl-rhamanosyl-N-acetylglucosamyl-undecaprenyl diphosphate + H+ + UDP  (cytoplasm)
   Genes: wbbK [b2032]

58. galactofuranosyltransferase (LPS O16 antigen biosynthesis)
   glucosyl-O-acetyl-rhamanosyl-N-acetylglucosamyl-undecaprenyl diphosphate + UDP-D-galacto-1,4-furanose → galactofuranosyl-glucosyl-O-acetyl-rhamanosyl-N-acetylglucosamyl-undecaprenyl diphosphate + H+ + UDP  (cytoplasm)
   Genes: wbbI [b2034]

59. glucosyltransferase II (LPS O16 antigen biosynthesis)
   galactofuranosyl-glucosyl-O-acetyl-rhamanosyl-N-acetylglucosamyl-undecaprenyl diphosphate + UDPglucose → H+ + O16 antigen undecaprenyl diphosphate + UDP  (cytoplasm)

60. O16 antigen (flippase, cytoplasm to periplasm)
   O16 antigen undecaprenyl diphosphate [cytoplasm] → O16 antigen undecaprenyl diphosphate [periplasm]
   Genes: rfbX [b2037]

61. O16 antigen polymerase (periplasm)
   2 O16 antigen undecaprenyl diphosphate → H+ + (O16 antigen)x2 undecaprenyl diphosphate + Undecaprenyl diphosphate  (periplasm)
   Genes: wbbH [b2035] and wzzB [b2027]

62. O16 antigen polymerase (periplasm)
   (O16 antigen)x2 undecaprenyl diphosphate + O16 antigen undecaprenyl diphosphate → H+ + (O16 antigen)x3 undecaprenyl diphosphate + Undecaprenyl diphosphate  (periplasm)
   Genes: wbbH [b2035] and wzzB [b2027]

63. O16 antigen polymerase (periplasm)
   (O16 antigen)x3 undecaprenyl diphosphate + O16 antigen undecaprenyl diphosphate → H+ + (O16 antigen)x4 undecaprenyl diphosphate + Undecaprenyl diphosphate  (periplasm)
   Genes: wbbH [b2035] and wzzB [b2027]

64. sedoheptulose 7-phosphate isomerase, EC 5.3.1.28
   Sedoheptulose 7-phosphate → D-Glycero-D-manno-heptose 7-phosphate  (cytoplasm)
   Genes: gmhA [b0222]

65. D-glycero-D-manno-heptose 7-phosphate kinase
   ATP + D-Glycero-D-manno-heptose 7-phosphate → ADP + D-Glycero-D-manno-heptose 1,7-bisphosphate + H+  (cytoplasm)
   Genes: hldE [b3052]

66. D-glycero-D-manno-heptose 1,7-bisphosphate phosphatase
   D-Glycero-D-manno-heptose 1,7-bisphosphate + H2O → D-Glycero-D-manno-heptose 1-phosphate + Phosphate  (cytoplasm)
   Genes: gmhB [b0200]

67. D-glycero-D-manno-hepose 1-phosphate adenyltransferase, EC 2.7.7.70
   ATP + D-Glycero-D-manno-heptose 1-phosphate + H+ → ADP-D-glycero-D-manno-heptose + Diphosphate  (cytoplasm)
   Genes: hldE [b3052]

68. ADP-D-glycero-D-manno-heptose epimerase, EC 5.1.3.20
   ADP-D-glycero-D-manno-heptose → ADP-L-glycero-D-manno-heptose  (cytoplasm)
   Genes: rfaD [b3619]

69. UDP-glucuronate C-4'' decarboxylase, EC 1.1.1.305
   NAD+ + UDP-D-glucuronate → CO2 + NADH + UDP-4-keto-pyranose  (cytoplasm)
   Genes: arnA [b2255]

70. UDP-4''-ketopentose:UDP-4-amino-4-deoxy-L-arabinose aminotransferase, EC 2.6.1.87
   L-Glutamate + UDP-4-keto-pyranose ⇌ 2-Oxoglutarate + uridine 5''-diphospho-{beta}-4-deoxy-4-amino-L-arabinose  (cytoplasm)
   Genes: arnB [b2253]

71. UDP-L-Ara4N formyltransferase, EC 2.1.2.13
   10-Formyltetrahydrofolate + uridine 5''-diphospho-{beta}-4-deoxy-4-amino-L-arabinose → H+ + 5,6,7,8-Tetrahydrofolate + uridine 5''-diphospho-{beta}-4-deoxy-4-formamido-L-arabinose  (cytoplasm)
   Genes: arnA [b2255]

Subsystem: Lipopolysaccharide Biosynthesis / Recycling